# Cardiolipin Biosynthesis CL(22:5(7Z,10Z,13Z,16Z,19Z)/22:5(7Z,10Z,13Z,16Z,19Z)/22:5(4Z,7Z,10Z,13Z,16Z)/22:6(4Z,7Z,10Z,13Z,16Z,19Z)) (SMP0342341)

Organism: Mus musculus
Category: Metabolite Pathway / Metabolic

## Summary
Cardiolipin (CL) is an important component of the inner mitochondrial membrane where it constitutes about 20% of the total lipid composition. It is essential for the optimal function of numerous enzymes that are involved in mitochondrial energy metabolism (Wikipedia). Cardiolipin biosynthesis occurs mainly in the mitochondria, but there also exists an alternative synthesis route for CDP-diacylglycerol that takes place in the endoplasmic reticulum. This second route may supplement this pathway. All membrane-localized enzymes are coloured dark green in the image. First, dihydroxyacetone phosphate (or glycerone phosphate) from glycolysis is used by the cytosolic enzyme glycerol-3-phosphate dehydrogenase [NAD(+)] to synthesize sn-glycerol 3-phosphate. Second, the mitochondrial outer membrane enzyme glycerol-3-phosphate acyltransferase esterifies an acyl-group to the sn-1 position of sn-glycerol 3-phosphate to form 1-acyl-sn-glycerol 3-phosphate (lysophosphatidic acid or LPA). Third, the enzyme 1-acyl-sn-glycerol-3-phosphate acyltransferase converts LPA into phosphatidic acid (PA or 1,2-diacyl-sn-glycerol 3-phosphate) by esterifying an acyl-group to the sn-2 position of the glycerol backbone. PA is then transferred to the inner mitochondrial membrane to continue cardiolipin synthesis. Fourth, magnesium-dependent phosphatidate cytidylyltransferase catalyzes the conversion of PA into CDP-diacylglycerol. Fifth, CDP-diacylglycerol--glycerol-3-phosphate 3-phosphatidyltransferase synthesizes phosphatidylglycerophosphate (PGP). Sixth, phosphatidylglycerophosphatase and protein-tyrosine phosphatase dephosphorylates PGP to form phosphatidylglycerol (PG). Last, cardiolipin synthase catalyzes the synthesis of cardiolipin by transferring a phosphatidyl group from a second CDP-diacylglycerol to PG. It requires a divalent metal cation cofactor.

## Reactions among these elements
1. Dihydroxyacetone phosphate + NADH => Glycerol 3-phosphate + NAD; catalysed by Glycerol-3-phosphate dehydrogenase [NAD(+)], cytoplasmic (Gpd1)
2. Clupanodonoyl-CoA + Glycerol 3-phosphate => Coenzyme A + LysoPA(22:5(7Z,10Z,13Z,16Z,19Z)/0:0); catalysed by Glycerol-3-phosphate acyltransferase (Gpam)
3. LysoPA(22:5(7Z,10Z,13Z,16Z,19Z)/0:0) + Clupanodonoyl-CoA => PA(22:5(7Z,10Z,13Z,16Z,19Z)/22:5(7Z,10Z,13Z,16Z,19Z)) + Coenzyme A; catalysed by 1-Acyl-sn-glycerol-3-phosphate acyltransferase epsilon (Agpat5)
4. Cytidine triphosphate + PA(22:5(7Z,10Z,13Z,16Z,19Z)/22:5(7Z,10Z,13Z,16Z,19Z)) => Pyrophosphate + CDP-DG(22:5(7Z,10Z,13Z,16Z,19Z)/22:5(7Z,10Z,13Z,16Z,19Z)); catalysed by Phosphatidate cytidylyltransferase 2 (Cds2)
5. CDP-DG(22:5(7Z,10Z,13Z,16Z,19Z)/22:5(7Z,10Z,13Z,16Z,19Z)) + Glycerol 3-phosphate => PGP(22:5(7Z,10Z,13Z,16Z,19Z)/22:5(7Z,10Z,13Z,16Z,19Z)) + Cytidine monophosphate; catalysed by CDP-diacylglycerol--glycerol-3-phosphate 3-phosphatidyltransferase, mitochondrial (Pgs1)

## Proteins
Glycerol-3-phosphate dehydrogenase [NAD(+)], cytoplasmic (Gpd1, P13707); Glycerol-3-phosphate dehydrogenase [NAD(+)], cytoplasmic (Gpd1, Q5DTS5); 1-Acyl-sn-glycerol-3-phosphate acyltransferase epsilon (Agpat5, Q9D1E8); 1-acyl-sn-glycerol-3-phosphate acyltransferase epsilon (Agpat5, Q8CGN6); Phosphatidate cytidylyltransferase 2 (Cds2, Q99L43); Phosphatidate cytidylyltransferase 2 (Cds2, Q6NSU1); CDP-diacylglycerol--glycerol-3-phosphate 3-phosphatidyltransferase, mitochondrial (Pgs1, Q8BHF7); CDP-diacylglycerol--glycerol-3-phosphate 3-phosphatidyltransferase, mitochondrial (Pgs1, Q8R4R7); Phosphatidylglycerophosphatase and protein-tyrosine phosphatase 1 (Ptpmt1, Q66GT5); Phosphatidylglycerophosphatase and protein-tyrosine phosphatase 1 (Ptpmt1, Q9D622); Glycerol-3-phosphate acyltransferase; Cardiolipin synthase

## Genes in the diagram
Gpam, Crls1

## Metabolites
CDP-DG(22:5(4Z,7Z,10Z,13Z,16Z)/22:6(4Z,7Z,10Z,13Z,16Z,19Z)); CDP-DG(22:5(7Z,10Z,13Z,16Z,19Z)/22:5(7Z,10Z,13Z,16Z,19Z)); Clupanodonoyl-CoA; Coenzyme A; Cytidine monophosphate; Cytidine triphosphate; Dihydroxyacetone phosphate; Glycerol 3-phosphate; Hydrogen Ion; LysoPA(22:5(7Z,10Z,13Z,16Z,19Z)/0:0); NAD; NADH; PA(22:5(7Z,10Z,13Z,16Z,19Z)/22:5(7Z,10Z,13Z,16Z,19Z)); PG(16:0/16:0); PGP(22:5(7Z,10Z,13Z,16Z,19Z)/22:5(7Z,10Z,13Z,16Z,19Z)); Phosphate; Pyrophosphate; Water

## References
PMID 3027100, PMID 3755721, PMID 3015943, PMID 1721057, PMID 16682971, PMID 16141072